One subsystem of Enterobacter_6 (cgj-tang/MAMBO_MCMC_run), a genome-scale metabolic model of an organism or community that the file does not name: 7 reactions and 6 genes.
The model file names no subsystems; reactions are grouped by the subsystem or pathway that their identifiers have in BiGG, VMH, KEGG or MetaCyc, so a group may be only a fragment of its pathway.

reaction | equation | compartment | EC | gene rule | PMID
5-methyltetrahydrofolate:NADP+ oxidoreductase | NADP + 5-Methyltetrahydrofolate ⇌ NADPH + H+ + 5-10-Methylenetetrahydrofolate | cytosol_0 | 1.5.1.20 | kb|g.3092.peg.4280 | -
5-methyltetrahydrofolate:NAD+ oxidoreductase | NAD + 5-Methyltetrahydrofolate ⇌ NADH + H+ + 5-10-Methylenetetrahydrofolate | cytosol_0 | 1.5.1.20 | kb|g.3092.peg.4280 | -
5,10-methylenetetrahydrofolate:NADP+ oxidoreductase | NADP + 5-10-Methylenetetrahydrofolate ⇌ NADPH + 5-10-Methenyltetrahydrofolate | cytosol_0 | 1.5.1.5 | (kb|g.3092.peg.340) and (kb|g.3092.peg.340) | -
5,10-Methenyltetrahydrofolate 5-hydrolase(decyclizing) | H2O + 5-10-Methenyltetrahydrofolate ⇌ H+ + 10-Formyltetrahydrofolate | cytosol_0 | 3.5.4.9 | (kb|g.3092.peg.340) and (kb|g.3092.peg.340) | -
5-Formyltetrahydrofolate cyclo-ligase (ADP-forming) | ATP + 5-Formyltetrahydrofolate → ADP + Phosphate + 5-10-Methenyltetrahydrofolate | cytosol_0 | 6.3.3.2 | kb|g.3092.peg.3370 | -
5,6,7,8-Tetrahydrofolate:NADP+ oxidoreductase | NADP + Tetrahydrofolate ⇌ NADPH + H+ + Dihydrofolate | cytosol_0 | 1.5.1.3 | ((kb|g.3092.peg.1466) or (kb|g.3092.peg.280)) or (kb|g.3092.peg.1576) | -
Dihydrofolate:NADP+ oxidoreductase | NADP + Dihydrofolate ⇌ NADPH + H+ + Folate | cytosol_0 | 1.5.1.3 | ((kb|g.3092.peg.1466) or (kb|g.3092.peg.280)) or (kb|g.3092.peg.1576) | -

Genes: kb|g.3092.peg.4280, kb|g.3092.peg.340, kb|g.3092.peg.1466, kb|g.3092.peg.280, kb|g.3092.peg.1576, kb|g.3092.peg.3370

Subsystem: One carbon pool by folate